pairedModel_1A01_Kbase.sbml_I3M17_Kbase (ashi198/FBA_analysis): Reactions with no subsystem (part 5 of 14)
Organism: an organism or community that the file does not name
2110 reactions.

- ATP + meso 2 6 Diaminopimelate + UDP N acetylmuramoyl L alanyl D glutamate → H plus + ADP + Phosphate + UDP N acetylmuramoyl L alanyl D gamma glutamyl meso 2 6 diaminopimelate in the cytosol_0. UDP N acetylmuramoyl L alanyl D glutamate L meso 2 6 diaminoheptanedioate gamma ligase ADP forming, no gene assigned. PROTEIN_ASSOCIATION:1A01.fsa_assembly.RAST.CDS.4914
- H2O + 1 Hydroxy 2 methyl 2 butenyl 4 diphosphate + Oxidized flavodoxins ⇌ 2 H plus + 2 C methyl D erythritol2 4 cyclodiphosphate + Reduced flavodoxins in the cytosol_0. rxn43581, no gene assigned. PROTEIN_ASSOCIATION:1A01.fsa_assembly.RAST.CDS.4073
- H2O + cdiGMP ⇌ H plus + 5 Phosphoguanylyl3 5guanosine in the cytosol_0. cyclic bis3 5diguanylate 3 guanylylhydrolase, no gene assigned. PROTEIN_ASSOCIATION:(1A01.fsa_assembly.RAST.CDS.4822 or 1A01.fsa_assembly.RAST.CDS.655)
- 4 H plus + dTDP rhamnose + kdo phospho heptosyl phospho heptosyl heptosyl kdo2 lipidA → dTDP + inner core oligosaccharide lipid A in the cytosol_0. rhamnosyltransferase I LPS core biosynthesis, no gene assigned. PROTEIN_ASSOCIATION:Unknown
- UDP glucose + inner core oligosaccharide lipid A → 4 H plus + UDP + glucosyl inner core oligosaccharide lipid A in the cytosol_0. glucosyltransferase I LPS core synthesis, no gene assigned. PROTEIN_ASSOCIATION:Unknown
- H plus + NADPH + dTDP 4 oxo L rhamnose → NADP + dTDP rhamnose in the cytosol_0. dTDP 6 deoxy L mannose NADP plus 4 oxidoreductase, no gene assigned. PROTEIN_ASSOCIATION:Unknown
- UDP glucose + glucosyl inner core oligosaccharide lipid A → UDP + galactosyl glucosyl inner core oligosaccharide lipid A in the cytosol_0. galactosyltransferase I LPS core synthesis, no gene assigned. PROTEIN_ASSOCIATION:Unknown
- UDP glucose + galactosyl glucosyl inner core oligosaccharide lipid A → UDP + glucosyl galactosyl glucosyl inner core oligosaccharide lipid A in the cytosol_0. glucosyltransferase II LPS core synthesis, no gene assigned. PROTEIN_ASSOCIATION:Unknown
- UDP glucose + glucosyl galactosyl glucosyl inner core oligosaccharide lipid A → UDP + glucosyl glucosyl galactosyl glucosyl inner core oligosaccharide lipid A in the cytosol_0. glucosyltransferase III LPS core synthesis, no gene assigned. PROTEIN_ASSOCIATION:Unknown
- ADP L glycero D manno heptose + glucosyl glucosyl galactosyl glucosyl inner core oligosaccharide lipid A → ADP + core oligosaccharide lipid A in the cytosol_0. heptosyltransferase IV LPS core synthesis, no gene assigned. PROTEIN_ASSOCIATION:Unknown
- 2 phospho 4 cytidine5 diphospho 2 C methyl D erythritol ⇌ CMP + 2 C methyl D erythritol2 4 cyclodiphosphate in the cytosol_0. 2 Phospho 4 cytidine 5 diphospho 2 C methyl D erythritol CMP lyase cyclizing, no gene assigned. PROTEIN_ASSOCIATION:1A01.fsa_assembly.RAST.CDS.1281
- 2 C methyl D erythritol2 4 cyclodiphosphate + Protein dithiol → H2O + 1 Hydroxy 2 methyl 2 butenyl 4 diphosphate + Protein disulfide in the cytosol_0. GcpE protein nuclear gene for chloroplast product, no gene assigned. PROTEIN_ASSOCIATION:Unknown
- ATP + UDP N acetylmuramoyl L alanyl D gamma glutamyl meso 2 6 diaminopimelate + Ala → H plus + ADP + Phosphate + UDP N acetylmuramoyl L alanyl D glutamyl 6 carboxy L lysyl D alanyl D alanine in the cytosol_0. UDP N acetylmuramoyl L alanyl D glutamyl meso 2 6 diaminoheptanedioate D alanyl D alanine ligaseADP forming, no gene assigned. PROTEIN_ASSOCIATION:1A01.fsa_assembly.RAST.CDS.4913
- Undecaprenylphosphate + UDP N acetylmuramoyl L alanyl D glutamyl 6 carboxy L lysyl D alanyl D alanine ⇌ Undecaprenyl diphospho N acetylmuramoyl L alanyl D glutamyl meso 2 6 diaminopimeloyl D alanyl D alanine + UMP in the cytosol_0. UDP N acetylmuramoyl L alanyl gamma D glutamyl meso 2 6 diaminopimeloyl D alanyl D alanine undecaprenyl phosphate phospho N acetylmuramoyl pentapeptide transferase, no gene assigned. PROTEIN_ASSOCIATION:1A01.fsa_assembly.RAST.CDS.4912
- Undecaprenylphosphate + UDPMurAcoyl L Ala D gamma Glu L Lys D Ala D Ala ⇌ UMP + MurAcoyl L Ala D gamma Glu L Lys D Ala D Ala diphospho undecaprenol in the cytosol_0. UDPMurAcoyl L Ala D gamma Glu L Lys D Ala D Ala undecaprenyl phosphate phospho N acetylmuramoyl pentapeptide transferase, no gene assigned. PROTEIN_ASSOCIATION:1A01.fsa_assembly.RAST.CDS.4912
- H2O + UMP → Phosphate + Uridine in the cytosol_0. Uridine 5 monophosphate phosphohydrolase, no gene assigned. PROTEIN_ASSOCIATION:((1A01.fsa_assembly.RAST.CDS.4431 or 1A01.fsa_assembly.RAST.CDS.4148 or 1A01.fsa_assembly.RAST.CDS.3567 or 1A01.fsa_assembly.RAST.CDS.4465) or 1A01.fsa_assembly.RAST.CDS.1283 or (1A01.fsa_assembly.RAST.CDS.4040 or 1A01.fsa_assembly.RAST.CDS.5058))
- Uridine + UTP → H plus + UDP + UMP in the cytosol_0. UTP uridine 5 phosphotransferase, no gene assigned. PROTEIN_ASSOCIATION:1A01.fsa_assembly.RAST.CDS.1781
- UDP N acetylglucosamine + Undecaprenylphosphate ⇌ UMP + Undecaprenyl diphospho N acetyl glucosamine in the cytosol_0. UDP N acetyl D glucosamine undecaprenyl phosphate N acetyl D glucosamine phosphotransferase, no gene assigned. PROTEIN_ASSOCIATION:1A01.fsa_assembly.RAST.CDS.758
- GTP + Uridine → H plus + GDP + UMP in the cytosol_0. GTP uridine 5 phosphotransferase, no gene assigned. PROTEIN_ASSOCIATION:1A01.fsa_assembly.RAST.CDS.1781
- ATP + Uridine → H plus + ADP + UMP in the cytosol_0. ATP uridine 5 phosphotransferase, no gene assigned. PROTEIN_ASSOCIATION:1A01.fsa_assembly.RAST.CDS.1781
- UDP N acetylglucosamine + MurAcoyl L Ala D gamma Glu L Lys D Ala D Ala diphospho undecaprenol ⇌ UDP + Undecaprenyl diphospho N acetylmuramoyl N acetylglucosamine L alanyl gamma D glutamyl L lysyl D alanyl D alanine in the cytosol_0. UDP N acetyl D glucosamine N acetyl alpha D muramyloyl L Ala gamma D Glu L Lys D Ala D Ala diphosphoundecaprenol 4 beta N acetylglucosaminlytransferase, no gene assigned. PROTEIN_ASSOCIATION:1A01.fsa_assembly.RAST.CDS.4909
- ATP + NH3 + Undecaprenyl diphospho N acetylmuramoyl N acetylglucosamine L alanyl gamma D glutamyl L lysyl D alanyl D alanine → H plus + ADP + Phosphate + Undecaprenyl diphospho N acetylmuramoyl N acetylglucosamine L alanyl D isoglutaminyl L lysyl D alanyl D alanine in the cytosol_0. Undecaprenyl diphospho N acetylmuramoyl N acetylglucosamine L alanyl gamma D glutamyl L lysyl D alanyl D alanine ammonia ligase ADP forming, no gene assigned. PROTEIN_ASSOCIATION:1A01.fsa_assembly.RAST.CDS.659
- UDP N acetylglucosamine + Undecaprenyl diphospho N acetylmuramoyl L alanyl D glutamyl meso 2 6 diaminopimeloyl D alanyl D alanine ⇌ UDP + Undecaprenyl diphospho N acetylmuramoyl N acetylglucosamine L ala D glu meso 2 6 diaminopimeloyl D ala D ala in the cytosol_0. UDP N acetyl D glucosamine undecaprenyl diphospho N acetylmuramoyl L alanyl gamma D glutamyl meso 2 6 diaminopimeloyl D alanyl D alanine 4 beta N acetylglucosaminlytransferase, no gene assigned. PROTEIN_ASSOCIATION:1A01.fsa_assembly.RAST.CDS.4909
- ATP + Undecaprenyl diphospho N acetylmuramoyl N acetylglucosamine L ala D glu meso 2 6 diaminopimeloyl D ala D ala + NH3 → H plus + ADP + Phosphate + Undecaprenyl diphospho N acetylmuramoyl N acetylglucosamine L alanyl D glutaminyl meso 2 6 diaminopimeloyl D alanyl D alanine in the cytosol_0. Undecaprenyl diphospho N acetylmuramoyl N acetylglucosamine, no gene assigned. PROTEIN_ASSOCIATION:1A01.fsa_assembly.RAST.CDS.659
- Undecaprenyl diphospho N acetylmuramoyl N acetylglucosamine L ala D glu meso 2 6 diaminopimeloyl D ala D ala + Peptidoglycan polymer n 1 subunits ⇌ Bactoprenyl diphosphate + Peptidoglycan polymer n subunits in the cytosol_0. Peptidoglycan subunit synthesis, no gene assigned. PROTEIN_ASSOCIATION:(1A01.fsa_assembly.RAST.CDS.2367 or 1A01.fsa_assembly.RAST.CDS.1343)
- O16 antigenx2 undecaprenyl diphosphate + O16 antigen undecaprenyl diphosphate ⇌ Bactoprenyl diphosphate + O16 antigenx3 undecaprenyl diphosphate in the cytosol_0. O16 antigen polymerase periplasm, no gene assigned. PROTEIN_ASSOCIATION:1A01.fsa_assembly.RAST.CDS.762
- H2O + Bactoprenyl diphosphate → 2 H plus + Phosphate + Undecaprenylphosphate in the cytosol_0. undecaprenyl diphosphate phosphohydrolase, no gene assigned. PROTEIN_ASSOCIATION:1A01.fsa_assembly.RAST.CDS.4953
- L Serine + Homocysteine ⇌ H2O + L Cystathionine in the cytosol_0. L serine hydro lyase adding homocysteine L cystathionine forming, no gene assigned. PROTEIN_ASSOCIATION:1A01.fsa_assembly.RAST.CDS.2818
- H2O + NAD + D Erythrose4 phosphate → 2 H plus + NADH + 4 Phosphoerythronate in the cytosol_0. D erythrose 4 phosphate NAD plus oxidoreductase, no gene assigned. PROTEIN_ASSOCIATION:1A01.fsa_assembly.RAST.CDS.1242
- H2O + 8S 3 8 cyclo 7 8 dihydroguanosine 5 triphosphate ⇌ PPi + Precursor Z in the cytosol_0. rxn45996, no gene assigned. PROTEIN_ASSOCIATION:1A01.fsa_assembly.RAST.CDS.1759
- Molybdopterin + 2 MPT Synthases → H2O + Precursor Z + 2 Thiocarboxylated MPT synthases in the cytosol_0. thiocarboxylated molybdopterin synthase cyclic pyranopterin monophosphate sulfurtransferase, no gene assigned. PROTEIN_ASSOCIATION:1A01.fsa_assembly.RAST.CDS.1761
- H2O + Glycerophosphoglycerol → H plus + Glycerol 3 phosphate + Glycerol in the cytosol_0. Glycerophosphodiester phosphodiesterase, no gene assigned. PROTEIN_ASSOCIATION:(1A01.fsa_assembly.RAST.CDS.808 or 1A01.fsa_assembly.RAST.CDS.1958 or 1A01.fsa_assembly.RAST.CDS.1066 or 1A01.fsa_assembly.RAST.CDS.4293)
- Ubiquinone 8 + Glycerol 3 phosphate → Ubiquinol 8 + Glycerone phosphate in the cytosol_0. sn glycerol 3 phosphate ubiquinone 8 oxidoreductase, no gene assigned. PROTEIN_ASSOCIATION:1A01.fsa_assembly.RAST.CDS.4394
- Glycerone phosphate → Phosphate + 2 Oxopropanal in the cytosol_0. glycerone phosphate phosphate lyase methylglyoxal forming, no gene assigned. PROTEIN_ASSOCIATION:1A01.fsa_assembly.RAST.CDS.1005
- R S Lactoylglutathione ⇌ GSH + 2 Oxopropanal in the cytosol_0. S Lactoylglutathione methylglyoxal lyase isomerizing, no gene assigned. PROTEIN_ASSOCIATION:(1A01.fsa_assembly.RAST.CDS.1745 or 1A01.fsa_assembly.RAST.CDS.3837)
- H2O + Glycerone phosphate → Phosphate + Glycerone in the cytosol_0. Glycerone phosphate phosphohydrolase, no gene assigned. PROTEIN_ASSOCIATION:(1A01.fsa_assembly.RAST.CDS.1147 or 1A01.fsa_assembly.RAST.CDS.4282 or 1A01.fsa_assembly.RAST.CDS.1704)
- Glycerol 3 phosphate + Menaquinone 8 → Menaquinol 8 + Glycerone phosphate in the cytosol_0. glycerol 3 phosphate dehydrogenase menaquinone 8, no gene assigned. PROTEIN_ASSOCIATION:1A01.fsa_assembly.RAST.CDS.4394
- Menaquinol 8 + DMSO ⇌ H2O + Menaquinone 8 + Methyl sulfide in the cytosol_0. Dimethyl sulfoxide reductase Menaquinol 8, no gene assigned. PROTEIN_ASSOCIATION:(1A01.fsa_assembly.RAST.CDS.2015 or 1A01.fsa_assembly.RAST.CDS.2013 or 1A01.fsa_assembly.RAST.CDS.2014)
- 2 Demethylmenaquinol 8 + DMSO ⇌ H2O + 2 Demethylmenaquinone 8 + Methyl sulfide in the cytosol_0. Dimethyl sulfoxide reductase Demethylmenaquinol 8, no gene assigned. PROTEIN_ASSOCIATION:(1A01.fsa_assembly.RAST.CDS.2015 or 1A01.fsa_assembly.RAST.CDS.2013 or 1A01.fsa_assembly.RAST.CDS.2014)
- Glycerol 3 phosphate + 2 Demethylmenaquinone 8 → 2 Demethylmenaquinol 8 + Glycerone phosphate in the cytosol_0. anaerobic glycerol 3 phosphate dehydrogenase, no gene assigned. PROTEIN_ASSOCIATION:1A01.fsa_assembly.RAST.CDS.4394
- Menaquinone 8 + S Dihydroorotate → Menaquinol 8 + Orotate in the cytosol_0. dihydroorotic acid menaquinone 8, no gene assigned. PROTEIN_ASSOCIATION:1A01.fsa_assembly.RAST.CDS.207
- PRPP + Orotate → PPi + H plus + Orotidylic acid in the cytosol_0. Orotidine 5 phosphate diphosphate phospho alpha D ribosyl transferase, no gene assigned. PROTEIN_ASSOCIATION:1A01.fsa_assembly.RAST.CDS.704
- Menaquinone 8 + L Lactate → Pyruvate + Menaquinol 8 in the cytosol_0. L Lactate dehydrogenase menaquinone, no gene assigned. PROTEIN_ASSOCIATION:1A01.fsa_assembly.RAST.CDS.3162
- 4 Hydroxy 2 oxoglutarate ⇌ Pyruvate + Glyoxalate in the cytosol_0. 4 hydroxy 2 oxoglutarate glyoxylate lyase pyruvate forming, no gene assigned. PROTEIN_ASSOCIATION:((1A01.fsa_assembly.RAST.CDS.3383 or 1A01.fsa_assembly.RAST.CDS.3443 or 1A01.fsa_assembly.RAST.CDS.2115 or 1A01.fsa_assembly.RAST.CDS.3456) and (1A01.fsa_assembly.RAST.CDS.2115 or 1A01.fsa_assembly.RAST.CDS.3383 or 1A01.fsa_assembly.RAST.CDS.3443 or 1A01.fsa_assembly.RAST.CDS.3456))
- CoA + Pyruvate + NAD → Acetyl CoA + CO2 + NADH in the cytosol_0. pyruvate NAD plus 2 oxidoreductase CoA acetylating, no gene assigned. PROTEIN_ASSOCIATION:(1A01.fsa_assembly.RAST.CDS.1327 or 1A01.fsa_assembly.RAST.CDS.2363 or 1A01.fsa_assembly.RAST.CDS.1326 or 1A01.fsa_assembly.RAST.CDS.1328)
- Acetyl CoA + H2O + Oxaloacetate → H plus + CoA + Citrate in the cytosol_0. acetyl CoA oxaloacetate C acetyltransferase thioester hydrolysing, no gene assigned. PROTEIN_ASSOCIATION:1A01.fsa_assembly.RAST.CDS.1639
- Citrate ⇌ H2O + cis Aconitate in the cytosol_0. citrate hydro lyase cis aconitate forming, no gene assigned. PROTEIN_ASSOCIATION:1A01.fsa_assembly.RAST.CDS.1345
- Isocitrate ⇌ H2O + cis Aconitate in the cytosol_0. isocitrate hydro lyase cis aconitate forming, no gene assigned. PROTEIN_ASSOCIATION:1A01.fsa_assembly.RAST.CDS.1345
- Acetyl CoA + Hexanoyl CoA ⇌ CoA + 3 Oxooctanoyl CoA in the cytosol_0. Hexanoyl CoA acetyl CoA C acyltransferase, no gene assigned. PROTEIN_ASSOCIATION:(1A01.fsa_assembly.RAST.CDS.2569 or 1A01.fsa_assembly.RAST.CDS.3678 or 1A01.fsa_assembly.RAST.CDS.4786)
- Acetyl CoA + Carboxybiotin carboxyl carrier protein → Holo carboxylase + Malonyl CoA in the cytosol_0. Acetyl CoA carbon dioxide ligase ADP forming, no gene assigned. PROTEIN_ASSOCIATION:(1A01.fsa_assembly.RAST.CDS.1553 and 1A01.fsa_assembly.RAST.CDS.1688)
- ATP + H2CO3 + Holo carboxylase → H plus + ADP + Phosphate + Carboxybiotin carboxyl carrier protein in the cytosol_0. biotin carboxyl carrier protein carbon dioxide ligase ADP forming, no gene assigned. PROTEIN_ASSOCIATION:(1A01.fsa_assembly.RAST.CDS.2301 and 1A01.fsa_assembly.RAST.CDS.2300 and 1A01.fsa_assembly.RAST.CDS.2274)
- Acetyl CoA + Octanoyl CoA ⇌ CoA + 3 Oxodecanoyl CoA in the cytosol_0. Octanoyl CoA acetyl CoA C acyltransferase, no gene assigned. PROTEIN_ASSOCIATION:((1A01.fsa_assembly.RAST.CDS.4786 or 1A01.fsa_assembly.RAST.CDS.3678 or 1A01.fsa_assembly.RAST.CDS.2569) or (1A01.fsa_assembly.RAST.CDS.3678 or 1A01.fsa_assembly.RAST.CDS.2569 or 1A01.fsa_assembly.RAST.CDS.4786))
- Acetyl CoA + Myristoyl CoA ⇌ CoA + 3 Oxopalmitoyl CoA in the cytosol_0. myristoyl CoA acetylCoA C myristoyltransferase, no gene assigned. PROTEIN_ASSOCIATION:(1A01.fsa_assembly.RAST.CDS.2569 or 1A01.fsa_assembly.RAST.CDS.3678 or 1A01.fsa_assembly.RAST.CDS.4786)
- Acetyl CoA + Decanoyl CoA ⇌ CoA + 3 Oxododecanoyl CoA in the cytosol_0. Decanoyl CoA acetyl CoA C acyltransferase, no gene assigned. PROTEIN_ASSOCIATION:((1A01.fsa_assembly.RAST.CDS.4786 or 1A01.fsa_assembly.RAST.CDS.3678 or 1A01.fsa_assembly.RAST.CDS.2569) or (1A01.fsa_assembly.RAST.CDS.2569 or 1A01.fsa_assembly.RAST.CDS.3678 or 1A01.fsa_assembly.RAST.CDS.4786))
- ATP + Acetyl CoA + H2CO3 → H plus + ADP + Phosphate + Malonyl CoA in the cytosol_0. Acetyl CoA carbon dioxide ligase ADP forming, no gene assigned. PROTEIN_ASSOCIATION:(1A01.fsa_assembly.RAST.CDS.1688 or 1A01.fsa_assembly.RAST.CDS.1553)
- Acetyl CoA + Propionyl CoA ⇌ CoA + 2 Methylacetoacetyl CoA in the cytosol_0. acetyl CoA propanoyl CoA 2 C acetyltransferase, no gene assigned. PROTEIN_ASSOCIATION:(1A01.fsa_assembly.RAST.CDS.4786 or 1A01.fsa_assembly.RAST.CDS.3678 or 1A01.fsa_assembly.RAST.CDS.2569)
- Acetyl CoA + D Glucosamine1 phosphate → H plus + CoA + N Acetyl D glucosamine1 phosphate in the cytosol_0. Acetyl CoA D glucosamine 1 phosphate N acetyltransferase, no gene assigned. PROTEIN_ASSOCIATION:(1A01.fsa_assembly.RAST.CDS.4747 and 1A01.fsa_assembly.RAST.CDS.4747)
- UTP + N Acetyl D glucosamine1 phosphate → PPi + UDP N acetylglucosamine in the cytosol_0. UTP N acetyl alpha D glucosamine 1 phosphate uridylyltransferase, no gene assigned. PROTEIN_ASSOCIATION:(1A01.fsa_assembly.RAST.CDS.4747 and 1A01.fsa_assembly.RAST.CDS.4747)
- UDP N acetylglucosamine + H2O → UDP + N Acetyl D mannosamine in the cytosol_0. UDP N acetyl D glucosamine 2 epimerase, no gene assigned. PROTEIN_ASSOCIATION:1A01.fsa_assembly.RAST.CDS.748
- 24 UDP N acetylglucosamine + Palmitoyllipoteichoic acid n24 linked unsubstituted ⇌ 24 UDP + Palmitoyllipoteichoic acid n24 linked N acetyl D glucosamine in the cytosol_0. palmitoyl lipoteichoic acid synthesis n24 linked N acetylglucosamine substituted, no gene assigned. PROTEIN_ASSOCIATION:1A01.fsa_assembly.RAST.CDS.758
- 24 UDP N acetylglucosamine + Anteisopentadecanoyllipoteichoic acid n24 linked unsubstituted ⇌ 24 UDP + Anteisopentadecanoyllipoteichoic acid n24 linked N acetyl D glucosamine in the cytosol_0. anteisopentadecanoyl lipoteichoic acid synthesis n24 linked N acetylglucosamine substituted, no gene assigned. PROTEIN_ASSOCIATION:1A01.fsa_assembly.RAST.CDS.758
- UDP N acetylglucosamine ⇌ UDP N acetyl D mannosamine in the cytosol_0. UDP N acetyl D glucosamine 2 epimerase, no gene assigned. PROTEIN_ASSOCIATION:1A01.fsa_assembly.RAST.CDS.748
- 24 UDP N acetylglucosamine + Isopentadecanoyllipoteichoic acid n24 linked unsubstituted ⇌ 24 UDP + Isopentadecanoyllipoteichoic acid n24 linked N acetyl D glucosamine in the cytosol_0. isopentadecanoyl lipoteichoic acid synthesis n24 linked N acetylglucosamine substituted, no gene assigned. PROTEIN_ASSOCIATION:1A01.fsa_assembly.RAST.CDS.758
- 24 UDP N acetylglucosamine + Stearoyllipoteichoic acid n24 linked unsubstituted ⇌ 24 UDP + Stearoyllipoteichoic acid n24 linked N acetyl D glucosamine in the cytosol_0. stearoyl lipoteichoic acid synthesis n24 linked N acetylglucosamine substituted, no gene assigned. PROTEIN_ASSOCIATION:1A01.fsa_assembly.RAST.CDS.758
- 24 UDP N acetylglucosamine + Isohexadecanoyllipoteichoic acid n24 linked unsubstituted ⇌ 24 UDP + Isohexadecanoyllipoteichoic acid n24 linked N acetyl D glucosamine in the cytosol_0. isohexadecanoyl lipoteichoic acid synthesis n24 linked N acetylglucosamine substituted, no gene assigned. PROTEIN_ASSOCIATION:1A01.fsa_assembly.RAST.CDS.758
- 24 UDP N acetylglucosamine + Myristoyllipoteichoic acid n24 linked unsubstituted ⇌ 24 UDP + Myristoyllipoteichoic acid n24 linked N acetyl D glucosamine in the cytosol_0. myristoyl lipoteichoic acid synthesis n24 linked N acetylglucosamine substituted, no gene assigned. PROTEIN_ASSOCIATION:1A01.fsa_assembly.RAST.CDS.758
- 24 UDP N acetylglucosamine + Isotetradecanoyllipoteichoic acid n24 linked unsubstituted ⇌ 24 UDP + Isotetradecanoyllipoteichoic acid n24 linked N acetyl D glucosamine in the cytosol_0. isotetradecanoyl lipoteichoic acid synthesis n24 linked N acetylglucosamine substituted, no gene assigned. PROTEIN_ASSOCIATION:1A01.fsa_assembly.RAST.CDS.758
- Acetyl CoA + Lauroyl CoA ⇌ CoA + 3 Oxotetradecanoyl CoA in the cytosol_0. Lauroyl CoA acetyl CoA C acyltransferase, no gene assigned. PROTEIN_ASSOCIATION:((1A01.fsa_assembly.RAST.CDS.4786 or 1A01.fsa_assembly.RAST.CDS.2569 or 1A01.fsa_assembly.RAST.CDS.3678) or (1A01.fsa_assembly.RAST.CDS.4786 or 1A01.fsa_assembly.RAST.CDS.3678 or 1A01.fsa_assembly.RAST.CDS.2569))
- Glycine + Acetyl CoA → CoA + L 2 Amino acetoacetate in the cytosol_0. Acetyl CoA glycine C acetyltransferase, no gene assigned. PROTEIN_ASSOCIATION:1A01.fsa_assembly.RAST.CDS.976
- NH3 + Glyoxalate → H2O + Iminoglycine in the cytosol_0. RXN 13329c, no gene assigned. PROTEIN_ASSOCIATION:Unknown
- Glycerol 3 phosphate + CDP 1 2 diisopentadecanoylglycerol ⇌ CMP + Diisopentadecanoylphosphatidylglycerophosphate in the cytosol_0. isopentadecanoyl CDPdiacylglycerol sn glycerol 3 phosphate 3 phosphatidyltransferase, no gene assigned. PROTEIN_ASSOCIATION:1A01.fsa_assembly.RAST.CDS.2006
- H2O + Diisopentadecanoylphosphatidylglycerophosphate → H plus + Phosphate + Diisopentadecanoylphosphatidylglycerol in the cytosol_0. isopentadecanoyl Phosphatidylglycerophosphate phosphohydrolase, no gene assigned. PROTEIN_ASSOCIATION:(1A01.fsa_assembly.RAST.CDS.1486 or 1A01.fsa_assembly.RAST.CDS.4271)
- Glycerol 3 phosphate + fa4coa → CoA + 1 anteisopentadecanoyl sn glycerol 3 phosphate in the cytosol_0. anteisopentadecanoyl glycerol 3 phosphate O acyltransferase, no gene assigned. PROTEIN_ASSOCIATION:(1A01.fsa_assembly.RAST.CDS.3483 or 1A01.fsa_assembly.RAST.CDS.3482)
- Glycerol 3 phosphate + fa11coa → CoA + 1 isoheptadecanoyl sn glycerol 3 phosphate in the cytosol_0. isoheptadecanoyl glycerol 3 phosphate O acyltransferase, no gene assigned. PROTEIN_ASSOCIATION:(1A01.fsa_assembly.RAST.CDS.3482 or 1A01.fsa_assembly.RAST.CDS.3483)
- Glycerol 3 phosphate + CDP 1 2 dianteisopentadecanoylglycerol ⇌ CMP + Dianteisopentadecanoylphosphatidylglycerophosphate in the cytosol_0. anteisopentadecanoyl CDPdiacylglycerol sn glycerol 3 phosphate 3 phosphatidyltransferase, no gene assigned. PROTEIN_ASSOCIATION:1A01.fsa_assembly.RAST.CDS.2006
- H2O + Dianteisopentadecanoylphosphatidylglycerophosphate → H plus + Phosphate + Dianteisopentadecanoylphosphatidylglycerol in the cytosol_0. anteisopentadecanoyl Phosphatidylglycerophosphate phosphohydrolase, no gene assigned. PROTEIN_ASSOCIATION:(1A01.fsa_assembly.RAST.CDS.1486 or 1A01.fsa_assembly.RAST.CDS.4271)
- Glycerol 3 phosphate + CDP 1 2 dihexadecanoylglycerol ⇌ CMP + Phosphatidylglycerophosphate dihexadecanoyl in the cytosol_0. Phosphatidylglycerol synthase n C16 0, no gene assigned. PROTEIN_ASSOCIATION:1A01.fsa_assembly.RAST.CDS.2006
- H2O + Phosphatidylglycerophosphate dihexadecanoyl → H plus + Phosphate + Phosphatidylglycerol dihexadecanoyl in the cytosol_0. phosphatidylglycerol phosphate phosphatase periplasm n C16 0, no gene assigned. PROTEIN_ASSOCIATION:(1A01.fsa_assembly.RAST.CDS.1486 or 1A01.fsa_assembly.RAST.CDS.4271)
- Glycerol 3 phosphate + CDP 1 2 dioctadec 11 enoylglycerol ⇌ CMP + Phosphatidylglycerophosphate dioctadec 11 enoyl in the cytosol_0. Phosphatidylglycerol synthase n C18 1, no gene assigned. PROTEIN_ASSOCIATION:1A01.fsa_assembly.RAST.CDS.2006
- H2O + Phosphatidylglycerophosphate dioctadec 11 enoyl → H plus + Phosphate + Phosphatidylglycerol dioctadec 11 enoyl in the cytosol_0. phosphatidylglycerol phosphate phosphatase periplasm n C18 1, no gene assigned. PROTEIN_ASSOCIATION:(1A01.fsa_assembly.RAST.CDS.1486 or 1A01.fsa_assembly.RAST.CDS.4271)
- Glycerol 3 phosphate + fa3coa → CoA + 1 isopentadecanoyl sn glycerol 3 phosphate in the cytosol_0. isopentadecanoyl glycerol 3 phosphate O acyltransferase, no gene assigned. PROTEIN_ASSOCIATION:(1A01.fsa_assembly.RAST.CDS.3483 or 1A01.fsa_assembly.RAST.CDS.3482)
- CDP 1 2 diisohexadecanoylglycerol + Glycerol 3 phosphate ⇌ CMP + Diisohexadecanoylphosphatidylglycerophosphate in the cytosol_0. isohexadecanoyl CDPdiacylglycerol sn glycerol 3 phosphate 3 phosphatidyltransferase, no gene assigned. PROTEIN_ASSOCIATION:1A01.fsa_assembly.RAST.CDS.2006
- H2O + Diisohexadecanoylphosphatidylglycerophosphate → H plus + Phosphate + Diisohexadecanoylphosphatidylglycerol in the cytosol_0. isohexadecanoyl Phosphatidylglycerophosphate phosphohydrolase, no gene assigned. PROTEIN_ASSOCIATION:(1A01.fsa_assembly.RAST.CDS.1486 or 1A01.fsa_assembly.RAST.CDS.4271)
- Glycerol 3 phosphate + Dodecanoyl ACP → ACP + 1 dodecanoyl sn glycerol 3 phosphate in the cytosol_0. glycerol 3 phosphate acyltransferase C12 0, no gene assigned. PROTEIN_ASSOCIATION:((1A01.fsa_assembly.RAST.CDS.3483 or 1A01.fsa_assembly.RAST.CDS.3482) or (1A01.fsa_assembly.RAST.CDS.1795 or 1A01.fsa_assembly.RAST.CDS.3599 or 1A01.fsa_assembly.RAST.CDS.3600))
- Glycerol 3 phosphate + CDP 1 2 dioctadecanoylglycerol ⇌ CMP + Phosphatidylglycerophosphate dioctadecanoyl in the cytosol_0. Phosphatidylglycerol synthase n C18 0, no gene assigned. PROTEIN_ASSOCIATION:1A01.fsa_assembly.RAST.CDS.2006
- H2O + Phosphatidylglycerophosphate dioctadecanoyl → H plus + Phosphate + Phosphatidylglycerol dioctadecanoyl in the cytosol_0. phosphatidylglycerol phosphate phosphatase periplasm n C18 0, no gene assigned. PROTEIN_ASSOCIATION:(1A01.fsa_assembly.RAST.CDS.1486 or 1A01.fsa_assembly.RAST.CDS.4271)
- 2 Phosphatidylglycerol dioctadecanoyl → Glycerol + Stearoylcardiolipin B subtilis in the cytosol_0. stearoyl cardiolipin synthase, no gene assigned. PROTEIN_ASSOCIATION:Unknown
- ATP + Glycerol → H plus + ADP + Glycerol 3 phosphate in the cytosol_0. ATP glycerol 3 phosphotransferase, no gene assigned. PROTEIN_ASSOCIATION:1A01.fsa_assembly.RAST.CDS.4387
- Myristoyl ACP + Glycerol 3 phosphate → ACP + 1 tetradecanoyl sn glycerol 3 phosphate in the cytosol_0. glycerol 3 phosphate acyltransferase C14 0, no gene assigned. PROTEIN_ASSOCIATION:(1A01.fsa_assembly.RAST.CDS.3483 or 1A01.fsa_assembly.RAST.CDS.3482)
- Glycerol 3 phosphate + fa1coa → CoA + 1 isotetradecanoyl sn glycerol 3 phosphate in the cytosol_0. isotetradecanoyl glycerol 3 phosphate O acyltransferase, no gene assigned. PROTEIN_ASSOCIATION:(1A01.fsa_assembly.RAST.CDS.3483 or 1A01.fsa_assembly.RAST.CDS.3482)
- Myristoyl CoA + Glycerol 3 phosphate → CoA + 1 tetradecanoyl sn glycerol 3 phosphate in the cytosol_0. myristoyl glycerol 3 phosphate O acyltransferase, no gene assigned. PROTEIN_ASSOCIATION:(1A01.fsa_assembly.RAST.CDS.3483 or 1A01.fsa_assembly.RAST.CDS.3482)
- fa6coa + Glycerol 3 phosphate → CoA + 1 isohexadecanoyl sn glycerol 3 phosphate in the cytosol_0. isohexadecanoyl glycerol 3 phosphate O acyltransferase, no gene assigned. PROTEIN_ASSOCIATION:(1A01.fsa_assembly.RAST.CDS.3483 or 1A01.fsa_assembly.RAST.CDS.3482)
- Glycerol 3 phosphate + CDP 1 2 ditetradec 7 enoylglycerol ⇌ CMP + Phosphatidylglycerophosphate ditetradec 7 enoyl in the cytosol_0. Phosphatidylglycerol synthase n C14 1, no gene assigned. PROTEIN_ASSOCIATION:1A01.fsa_assembly.RAST.CDS.2006
- H2O + Phosphatidylglycerophosphate ditetradec 7 enoyl → H plus + Phosphate + Phosphatidylglycerol ditetradec 7 enoyl in the cytosol_0. phosphatidylglycerol phosphate phosphatase periplasm n C14 1, no gene assigned. PROTEIN_ASSOCIATION:(1A01.fsa_assembly.RAST.CDS.1486 or 1A01.fsa_assembly.RAST.CDS.4271)
- Glycerol 3 phosphate + fa12coa → CoA + 1 anteisoheptadecanoyl sn glycerol 3 phosphate in the cytosol_0. anteisoheptadecanoyl glycerol 3 phosphate O acyltransferase, no gene assigned. PROTEIN_ASSOCIATION:(1A01.fsa_assembly.RAST.CDS.3483 or 1A01.fsa_assembly.RAST.CDS.3482)
- Glycerol 3 phosphate + CDP 1 2 dianteisoheptadecanoylglycerol ⇌ CMP + Dianteisoheptadecanoylphosphatidylglycerophosphate in the cytosol_0. anteisoheptadecanoyl CDPdiacylglycerol sn glycerol 3 phosphate 3 phosphatidyltransferase, no gene assigned. PROTEIN_ASSOCIATION:1A01.fsa_assembly.RAST.CDS.2006
- H2O + Dianteisoheptadecanoylphosphatidylglycerophosphate → H plus + Phosphate + Dianteisoheptadecanoylphosphatidylglycerol in the cytosol_0. anteisoheptadecanoyl Phosphatidylglycerophosphate phosphohydrolase, no gene assigned. PROTEIN_ASSOCIATION:(1A01.fsa_assembly.RAST.CDS.1486 or 1A01.fsa_assembly.RAST.CDS.4271)
- Glycerol 3 phosphate + CDP 1 2 ditetradecanoylglycerol ⇌ CMP + Phosphatidylglycerophosphate ditetradecanoyl in the cytosol_0. Phosphatidylglycerol synthase n C14 0, no gene assigned. PROTEIN_ASSOCIATION:1A01.fsa_assembly.RAST.CDS.2006
- H2O + Phosphatidylglycerophosphate ditetradecanoyl → H plus + Phosphate + Phosphatidylglycerol ditetradecanoyl in the cytosol_0. phosphatidylglycerol phosphate phosphatase periplasm n C14 0, no gene assigned. PROTEIN_ASSOCIATION:(1A01.fsa_assembly.RAST.CDS.1486 or 1A01.fsa_assembly.RAST.CDS.4271)
- Glycerol 3 phosphate + CDP 1 2 diisoheptadecanoylglycerol ⇌ CMP + Diisoheptadecanoylphosphatidylglycerophosphate in the cytosol_0. isoheptadecanoyl CDPdiacylglycerol sn glycerol 3 phosphate 3 phosphatidyltransferase, no gene assigned. PROTEIN_ASSOCIATION:1A01.fsa_assembly.RAST.CDS.2006
- H2O + Diisoheptadecanoylphosphatidylglycerophosphate → H plus + Phosphate + Diisoheptadecanoylphosphatidylglycerol in the cytosol_0. isoheptadecanoyl Phosphatidylglycerophosphate phosphohydrolase, no gene assigned. PROTEIN_ASSOCIATION:(1A01.fsa_assembly.RAST.CDS.1486 or 1A01.fsa_assembly.RAST.CDS.4271)
- Glycerol 3 phosphate + CDP 1 2 diisotetradecanoylglycerol ⇌ CMP + Diisotetradecanoylphosphatidylglycerophosphate in the cytosol_0. isotetradecanoyl CDPdiacylglycerol sn glycerol 3 phosphate 3 phosphatidyltransferase, no gene assigned. PROTEIN_ASSOCIATION:1A01.fsa_assembly.RAST.CDS.2006
- H2O + Diisotetradecanoylphosphatidylglycerophosphate → H plus + Phosphate + Diisotetradecanoylphosphatidylglycerol in the cytosol_0. isotetradecanoyl Phosphatidylglycerophosphate phosphohydrolase, no gene assigned. PROTEIN_ASSOCIATION:(1A01.fsa_assembly.RAST.CDS.1486 or 1A01.fsa_assembly.RAST.CDS.4271)
- Glycerol 3 phosphate + CDP 1 2 didodecanoylglycerol ⇌ CMP + Phosphatidylglycerophosphate didodecanoyl in the cytosol_0. Phosphatidylglycerol synthase n C12 0, no gene assigned. PROTEIN_ASSOCIATION:1A01.fsa_assembly.RAST.CDS.2006
- H2O + Phosphatidylglycerophosphate didodecanoyl → H plus + Phosphate + Phosphatidylglycerol didodecanoyl in the cytosol_0. phosphatidylglycerol phosphate phosphatase periplasm n C14 0, no gene assigned. PROTEIN_ASSOCIATION:(1A01.fsa_assembly.RAST.CDS.1486 or 1A01.fsa_assembly.RAST.CDS.4271)
- Glycerol 3 phosphate + CDP 1 2 dihexadec 9 enoylglycerol ⇌ CMP + Phosphatidylglycerophosphate dihexadec 9 enoyl in the cytosol_0. Phosphatidylglycerol synthase n C16 1, no gene assigned. PROTEIN_ASSOCIATION:1A01.fsa_assembly.RAST.CDS.2006
- H2O + Phosphatidylglycerophosphate dihexadec 9 enoyl → H plus + Phosphate + Phosphatidylglycerol dihexadec 9 enoyl in the cytosol_0. phosphatidylglycerol phosphate phosphatase periplasm n C16 1, no gene assigned. PROTEIN_ASSOCIATION:(1A01.fsa_assembly.RAST.CDS.1486 or 1A01.fsa_assembly.RAST.CDS.4271)
- ATP + hexadecenoate + 2 Acyl sn glycero 3 phosphoglycerol hexadec 9 enoyl → PPi + H plus + AMP + Phosphatidylglycerol dihexadec 9 enoyl in the cytosol_0. 2 acyl glycerophospho glycerol acyltransferase n C16 1, no gene assigned. PROTEIN_ASSOCIATION:1A01.fsa_assembly.RAST.CDS.3728
- ATP + CoA + hexadecenoate → PPi + AMP + Hexadecenoyl CoA in the cytosol_0. fatty acid CoA ligase hexadecenoate peroxisomal, no gene assigned. PROTEIN_ASSOCIATION:(1A01.fsa_assembly.RAST.CDS.4548 or 1A01.fsa_assembly.RAST.CDS.4972 or 1A01.fsa_assembly.RAST.CDS.1665 or 1A01.fsa_assembly.RAST.CDS.1423)
- ATP + IDP ⇌ ADP + ITP in the cytosol_0. ATP IDP phosphotransferase, no gene assigned. PROTEIN_ASSOCIATION:1A01.fsa_assembly.RAST.CDS.4070
- H2O + ITP → PPi + 2 H plus + IMP in the cytosol_0. Inosine 5 triphosphate pyrophosphohydrolase, no gene assigned. PROTEIN_ASSOCIATION:1A01.fsa_assembly.RAST.CDS.1224
- IMP + H2O → Phosphate + Inosine in the cytosol_0. Inosine 5 monophosphate phosphohydrolase, no gene assigned. PROTEIN_ASSOCIATION:((1A01.fsa_assembly.RAST.CDS.4465 or 1A01.fsa_assembly.RAST.CDS.4148 or 1A01.fsa_assembly.RAST.CDS.4431 or 1A01.fsa_assembly.RAST.CDS.3567) or 1A01.fsa_assembly.RAST.CDS.1283 or (1A01.fsa_assembly.RAST.CDS.4040 or 1A01.fsa_assembly.RAST.CDS.5058))
- IMP + H2O ⇌ FAICAR in the cytosol_0. IMP 1 2 hydrolase decyclizing, no gene assigned. PROTEIN_ASSOCIATION:1A01.fsa_assembly.RAST.CDS.2295
- H2O + ITP → H plus + Phosphate + IDP in the cytosol_0. ITP phosphohydrolase, no gene assigned. PROTEIN_ASSOCIATION:1A01.fsa_assembly.RAST.CDS.4823
- 2 Isopropylmalate ⇌ H2O + 2 Isopropylmaleate in the cytosol_0. 2 Isopropylmalate hydro lyase, no gene assigned. PROTEIN_ASSOCIATION:(1A01.fsa_assembly.RAST.CDS.4982 or (1A01.fsa_assembly.RAST.CDS.4981 and 1A01.fsa_assembly.RAST.CDS.4982) or 1A01.fsa_assembly.RAST.CDS.4981)
- 3 Isopropylmalate ⇌ H2O + 2 Isopropylmaleate in the cytosol_0. 3 Isopropylmalate hydro lyase, no gene assigned. PROTEIN_ASSOCIATION:(1A01.fsa_assembly.RAST.CDS.4982 or (1A01.fsa_assembly.RAST.CDS.4982 and 1A01.fsa_assembly.RAST.CDS.4981) or 1A01.fsa_assembly.RAST.CDS.4981)
- 2E Decenoyl acp ⇌ cis 3 Decenoyl acyl carrier protein in the cytosol_0. decenoyl acyl carrier protein delta2 trans delta3 cis isomerase, no gene assigned. PROTEIN_ASSOCIATION:(1A01.fsa_assembly.RAST.CDS.200 or 1A01.fsa_assembly.RAST.CDS.200)
- Cytidine + TTP → H plus + CMP + dTDP in the cytosol_0. dTTP cytidine 5 phosphotransferase, no gene assigned. PROTEIN_ASSOCIATION:1A01.fsa_assembly.RAST.CDS.1781
- H2O + TTP → PPi + 2 H plus + dTMP in the cytosol_0. RXN0 5107c, no gene assigned. PROTEIN_ASSOCIATION:1A01.fsa_assembly.RAST.CDS.1276
- H2O + dTMP → Phosphate + Thymidine in the cytosol_0. Thymidylate 5 phosphohydrolase, no gene assigned. PROTEIN_ASSOCIATION:((1A01.fsa_assembly.RAST.CDS.3567 or 1A01.fsa_assembly.RAST.CDS.4148 or 1A01.fsa_assembly.RAST.CDS.4431 or 1A01.fsa_assembly.RAST.CDS.4465) or 1A01.fsa_assembly.RAST.CDS.1283 or (1A01.fsa_assembly.RAST.CDS.4040 or 1A01.fsa_assembly.RAST.CDS.5058))
- ATP + Thymidine → H plus + ADP + dTMP in the cytosol_0. ATP thymidine 5 phosphotransferase, no gene assigned. PROTEIN_ASSOCIATION:1A01.fsa_assembly.RAST.CDS.3921
- Glucose 1 phosphate + TTP → PPi + dTDPglucose in the cytosol_0. dTTP alpha D glucose 1 phosphate thymidylyltransferase, no gene assigned. PROTEIN_ASSOCIATION:Unknown
- dTDPglucose → H2O + dTDP 4 oxo 6 deoxy D glucose in the cytosol_0. dTDPglucose 4 6 hydro lyase, no gene assigned. PROTEIN_ASSOCIATION:1A01.fsa_assembly.RAST.CDS.713
- dTDP 4 oxo 6 deoxy D glucose → dTDP 4 oxo L rhamnose in the cytosol_0. dTDP 4 dehydro 6 deoxy D glucose 3 5 epimerase, no gene assigned. PROTEIN_ASSOCIATION:Unknown
- ATP + KDO lipid IVA → H plus + ADP + 4 O Phospho alpha Kdo 2 6 lipid IVA in the cytosol_0. ATP KDO lipid IVA 3 deoxy alpha D manno oct 2 ulopyranose 4 phosphotransferase, no gene assigned. PROTEIN_ASSOCIATION:1A01.fsa_assembly.RAST.CDS.716
- ATP + octadecenoate + 2 Acyl sn glycero 3 phosphoglycerol octadec 11 enoyl → PPi + H plus + AMP + Phosphatidylglycerol dioctadec 11 enoyl in the cytosol_0. 2 acyl glycerophospho glycerol acyltransferase n C18 1, no gene assigned. PROTEIN_ASSOCIATION:1A01.fsa_assembly.RAST.CDS.3728
- ATP + octadecenoate + 2 Acyl sn glycero 3 phosphoethanolamine octadec 11 enoyl → PPi + H plus + AMP + phosphatidylethanolamine dioctadec 11 enoyl in the cytosol_0. 2 acyl glycerophospho ethanolamine acyltransferase n C18 1, no gene assigned. PROTEIN_ASSOCIATION:1A01.fsa_assembly.RAST.CDS.3728
- ATP + CoA + octadecenoate → PPi + AMP + Octadecenoyl CoA in the cytosol_0. fatty acid CoA ligase octadecenoate, no gene assigned. PROTEIN_ASSOCIATION:(1A01.fsa_assembly.RAST.CDS.1665 or 1A01.fsa_assembly.RAST.CDS.4972 or 1A01.fsa_assembly.RAST.CDS.4548 or 1A01.fsa_assembly.RAST.CDS.1423)
- ATP + H2O + L Glutamine + N Formyl GAR → H plus + ADP + Phosphate + L Glutamate + 5 Phosphoribosylformylglycinamidine in the cytosol_0. 5 Phosphoribosylformylglycinamide L glutamine amido ligase ADP forming, no gene assigned. PROTEIN_ASSOCIATION:(1A01.fsa_assembly.RAST.CDS.4145 and 1A01.fsa_assembly.RAST.CDS.4145)
- 2 Oxoglutarate + phosphoserine ⇌ L Glutamate + 3 Phosphonooxypyruvate in the cytosol_0. 3 Phosphoserine 2 oxoglutarate aminotransferase, no gene assigned. PROTEIN_ASSOCIATION:1A01.fsa_assembly.RAST.CDS.280
- Dihydropteroate + ATP + L Glutamate → H plus + ADP + Phosphate + Dihydrofolate in the cytosol_0. 7 8 dihydropteroate L glutamate ligase ADP forming, no gene assigned. PROTEIN_ASSOCIATION:(1A01.fsa_assembly.RAST.CDS.1689 and 1A01.fsa_assembly.RAST.CDS.1689)
- ATP + L Glutamate + Tetrahydrofolate → H plus + ADP + Phosphate + THF L glutamate in the cytosol_0. Tetrahydrofolate L glutamate gamma ligase ADP forming, no gene assigned. PROTEIN_ASSOCIATION:1A01.fsa_assembly.RAST.CDS.1689